faecalibacterium_taiwanense (brovolia/bacmodel): long-chain fatty acid activation
Organism: Faecalibacterium taiwanense
33 reactions and 1 gene.

1. Butanoate:CoA ligase (AMP-forming) (rxn00873_c0), EC 6.2.1.2, 6.2.1.3
   ATP + CoA + Butyrate -> PPi + H+ + AMP + Butyryl-CoA  (cytosol)
   Genes: scaffold1_size448814_120
   KEGG R01176; MetaNetX MNXR106852

2. Palmitate:CoA ligase (AMP-forming) (rxn00947_c0), EC 6.2.1.2, 6.2.1.3
   ATP + CoA + Palmitate -> PPi + H+ + AMP + Palmitoyl-CoA  (cytosol)
   Genes: scaffold1_size448814_120
   KEGG R01280; MetaNetX MNXR99153

3. FACOAL140(ISO) (rxn05247_c0), EC 6.2.1.2, 6.2.1.3
   ATP + CoA + fa1 -> PPi + AMP + fa1coa  (cytosol)
   Genes: scaffold1_size448814_120

4. FACOAL150(anteiso) (rxn05248_c0), EC 6.2.1.2, 6.2.1.3
   ATP + CoA + fa4 -> PPi + AMP + fa4coa  (cytosol)
   Genes: scaffold1_size448814_120

5. FACOAL150(ISO) (rxn05249_c0), EC 6.2.1.2, 6.2.1.3
   ATP + CoA + fa3 -> PPi + AMP + fa3coa  (cytosol)
   Genes: scaffold1_size448814_120

6. FACOAL160(ISO) (rxn05250_c0), EC 6.2.1.2, 6.2.1.3
   ATP + CoA + fa6 -> PPi + AMP + fa6coa  (cytosol)
   Genes: scaffold1_size448814_120

7. FACOAL170(anteiso) (rxn05251_c0), EC 6.2.1.2, 6.2.1.3
   ATP + CoA + fa12 -> PPi + AMP + fa12coa  (cytosol)
   Genes: scaffold1_size448814_120

8. FACOAL170(ISO) (rxn05252_c0), EC 6.2.1.2, 6.2.1.3
   ATP + CoA + fa11 -> PPi + AMP + fa11coa  (cytosol)
   Genes: scaffold1_size448814_120

9. acyl-coenzyme A ligase (rxn05736_c0), EC 6.2.1.2, 6.2.1.3
   ATP + CoA + Myristic acid -> PPi + H+ + AMP + Myristoyl-CoA  (cytosol)
   Genes: scaffold1_size448814_120

10. fatty-acid-CoA ligase (decanoate transport via vectoral Co-A coupling) (rxn08448_c0), EC 6.2.1.2, 6.2.1.3
   ATP [cytosol] + CoA [cytosol] + H+ [extracellular space] + Decanoate [extracellular space] -> PPi [cytosol] + 2 H+ [cytosol] + AMP [cytosol] + Decanoyl-CoA [cytosol]
   Genes: scaffold1_size448814_120

11. fatty-acid-CoA ligase (dodecanoate transport via vectoral Co-A coupling) (rxn08449_c0), EC 6.2.1.2, 6.2.1.3
   ATP [cytosol] + CoA [cytosol] + H+ [extracellular space] + ddca [extracellular space] -> PPi [cytosol] + 2 H+ [cytosol] + AMP [cytosol] + Lauroyl-CoA [cytosol]
   Genes: scaffold1_size448814_120

12. fatty-acid-CoA ligase (tetradecanoate transport via vectoral Co-A coupling) (rxn08450_c0), EC 6.2.1.2, 6.2.1.3
   ATP [cytosol] + CoA [cytosol] + H+ [extracellular space] + Myristic acid [extracellular space] -> PPi [cytosol] + 2 H+ [cytosol] + AMP [cytosol] + Myristoyl-CoA [cytosol]
   Genes: scaffold1_size448814_120

13. fatty-acid-CoA ligase (tetradecenoate transport via vectoral Co-A coupling) (rxn08451_c0), EC 6.2.1.2, 6.2.1.3
   ATP [cytosol] + CoA [cytosol] + H+ [extracellular space] + tetradecenoate [extracellular space] -> PPi [cytosol] + H+ [cytosol] + AMP [cytosol] + Tetradecenoyl-CoA [cytosol]
   Genes: scaffold1_size448814_120

14. fatty-acid-CoA ligase (hexadecanoate transport via vectoral Co-A coupling) (rxn08452_c0), EC 6.2.1.2, 6.2.1.3
   ATP [cytosol] + CoA [cytosol] + H+ [extracellular space] + Palmitate [extracellular space] -> PPi [cytosol] + 2 H+ [cytosol] + AMP [cytosol] + Palmitoyl-CoA [cytosol]
   Genes: scaffold1_size448814_120

15. fatty-acid-CoA ligase (hexadecenoate transport via vectoral Co-A coupling) (rxn08453_c0), EC 6.2.1.2, 6.2.1.3
   ATP [cytosol] + CoA [cytosol] + H+ [extracellular space] + hexadecenoate [extracellular space] -> PPi [cytosol] + H+ [cytosol] + AMP [cytosol] + Hexadecenoyl-CoA [cytosol]
   Genes: scaffold1_size448814_120

16. fatty-acid-CoA ligase (octadecanoate transport via vectoral Co-A coupling) (rxn08454_c0), EC 6.2.1.2, 6.2.1.3
   ATP [cytosol] + CoA [cytosol] + H+ [extracellular space] + ocdca [extracellular space] -> PPi [cytosol] + 2 H+ [cytosol] + AMP [cytosol] + strcoa [cytosol]
   Genes: scaffold1_size448814_120

17. fatty-acid-CoA ligase (octadecenoate transport via vectoral Co-A coupling) (rxn08455_c0), EC 6.2.1.2, 6.2.1.3
   ATP [cytosol] + CoA [cytosol] + H+ [extracellular space] + octadecenoate [extracellular space] -> PPi [cytosol] + H+ [cytosol] + AMP [cytosol] + Octadecenoyl-CoA [cytosol]
   Genes: scaffold1_size448814_120

18. fatty-acid-CoA ligase (hexanoate transport via vectoral Co-A coupling) (rxn08456_c0), EC 6.2.1.2, 6.2.1.3
   ATP [cytosol] + CoA [cytosol] + H+ [extracellular space] + Hexanoate [extracellular space] -> PPi [cytosol] + 2 H+ [cytosol] + AMP [cytosol] + Hexanoyl-CoA [cytosol]
   Genes: scaffold1_size448814_120

19. fatty-acid-CoA ligase (octanoate transport via vectoral Co-A coupling) (rxn08457_c0), EC 6.2.1.2, 6.2.1.3
   ATP [cytosol] + CoA [cytosol] + H+ [extracellular space] + octanoate [extracellular space] -> PPi [cytosol] + 2 H+ [cytosol] + AMP [cytosol] + Octanoyl-CoA [cytosol]
   Genes: scaffold1_size448814_120

20. octanoyl-CoA ligase (rxn09444_c0), EC 6.2.1.2, 6.2.1.3
   ATP + CoA + octanoate -> PPi + H+ + AMP + Octanoyl-CoA  (cytosol)
   Genes: scaffold1_size448814_120
   MetaNetX MNXR99205

21. fatty-acid--CoA ligase (octadecynoate) (rxn09447_c0), EC 6.2.1.2, 6.2.1.3
   ATP + CoA + octadecynoate -> PPi + AMP + Octadecynoyl-CoA  (cytosol)
   Genes: scaffold1_size448814_120

22. acyl-coenzyme A ligase (rxn09449_c0), EC 6.2.1.2, 6.2.1.3
   ATP + CoA + ocdca -> PPi + H+ + AMP + strcoa  (cytosol)
   Genes: scaffold1_size448814_120
   MetaNetX MNXR99164

23. acyl-coenzyme A ligase (rxn09452_c0), EC 6.2.1.2, 6.2.1.3
   ATP + CoA + ddca -> PPi + H+ + AMP + Lauroyl-CoA  (cytosol)
   Genes: scaffold1_size448814_120
   MetaNetX MNXR120051

24. fatty-acid--CoA ligase (decanoate), peroxisomal (rxn09453_c0), EC 6.2.1.2, 6.2.1.3
   ATP + CoA + Decanoate -> PPi + H+ + AMP + Decanoyl-CoA  (cytosol)
   Genes: scaffold1_size448814_120
   MetaNetX MNXR118203

25. fatty-acid--CoA ligase (Iso-C16:1) (rxn10019_c0), EC 6.2.1.2, 6.2.1.3
   ATP + CoA + Fatty acid (Iso-C16:1) <-> PPi + H+ + AMP + Iso-C16:1 CoA  (cytosol)
   Genes: scaffold1_size448814_120

26. fatty-acid--CoA ligase (anteiso-C17:1) (rxn10020_c0), EC 6.2.1.2, 6.2.1.3
   ATP + CoA + Fatty acid (Anteiso-C17:1) <-> PPi + H+ + AMP + Anteiso-C17:1 CoA  (cytosol)
   Genes: scaffold1_size448814_120

27. fatty-acid--CoA ligase (Iso-C17:1) (rxn10021_c0), EC 6.2.1.2, 6.2.1.3
   ATP + CoA + Fatty acid (Iso-C17:1) <-> PPi + H+ + AMP + Iso-C17:1 CoA  (cytosol)
   Genes: scaffold1_size448814_120

28. fatty-acid--CoA ligase (Iso-C14:0) (rxn10404_c0), EC 6.2.1.2, 6.2.1.3
   ATP + CoA + fa1 -> PPi + AMP + Iso-C14:0 CoA  (cytosol)
   Genes: scaffold1_size448814_120

29. fatty-acid--CoA ligase (anteiso-C15:0) (rxn10405_c0), EC 6.2.1.2, 6.2.1.3
   ATP + CoA + fa4 -> PPi + AMP + Anteiso-C15:0 CoA  (cytosol)
   Genes: scaffold1_size448814_120

30. fatty-acid--CoA ligase (Iso-C15:0) (rxn10406_c0), EC 6.2.1.2, 6.2.1.3
   ATP + CoA + fa3 -> PPi + AMP + Iso-C15:0 CoA  (cytosol)
   Genes: scaffold1_size448814_120

31. fatty-acid--CoA ligase (Iso-C16:0) (rxn10407_c0), EC 6.2.1.2, 6.2.1.3
   ATP + CoA + fa6 -> PPi + AMP + Iso-C16:0 CoA  (cytosol)
   Genes: scaffold1_size448814_120

32. fatty-acid--CoA ligase (Iso-C17:0) (rxn10409_c0), EC 6.2.1.2, 6.2.1.3
   ATP + CoA + fa11 -> PPi + AMP + Iso-C17:0 CoA  (cytosol)
   Genes: scaffold1_size448814_120

33. acyl coa transferase (c18:1(c9)) (rxn12282_c0), EC 6.2.1.2, 6.2.1.3
   ATP + CoA + Oleate -> PPi + H+ + AMP + cis-octadec-9-enoyl-coa  (cytosol)
   Genes: scaffold1_size448814_120
   MetaNetX MNXR122919